Vitamin B2 metabolism in Escherichia coli O104 H4 str Ec11 5604
Subsystem of AGORA2 Escherichia coli O104 H4 str Ec11 5604, a genome-scale metabolic model of Escherichia coli O104 H4 str Ec11 5604, version 2.01. It holds 14 reactions and 18 genes.

1. 3,4-Dihydroxy-2-butanone-4-phosphate synthase (DB4PS), EC 4.1.99.12
   D-ribulose 5-phosphate(2-) → 3,4-dihydroxy-2-butanone 4-phosphate + Formate + H+  (cytosol)
   Genes: 1240766.3.2128_6.peg

2. riboflavin synthase (RBFSa), EC 2.5.1.9
   4-(1-D-Ribitylamino)-5-aminouracil + 3,4-dihydroxy-2-butanone 4-phosphate → 6,7-Dimethyl-8-(1-D-ribityl)lumazine + 2 H2O + phosphate  (cytosol)
   Genes: 1240766.3.4120_8.peg

3. riboflavin synthase (RBFSb), EC 2.5.1.9
   2 6,7-Dimethyl-8-(1-D-ribityl)lumazine → 4-(1-D-Ribitylamino)-5-aminouracil + Riboflavin  (cytosol)
   Genes: 1240766.3.447_10.peg

4. Riboflavin Kinase (RBFK), EC 2.7.1.26
   ATP + Riboflavin → ADP + FMN + H+  (cytosol)
   Genes: 1240766.3.3697_19_17.peg

5. FMN Adenylyltransferase (FMNAT), EC 2.7.7.2
   ATP + FMN + H+ → FAD + Diphosphate  (cytosol)
   Genes: 1240766.3.3697_19_17.peg

6. FMN reductase (FMNRx), EC 1.5.1.29
   FMN + H+ + NADH → Reduced FMN + NAD+  (cytosol)
   Genes: WP_001028096.1 or BAE70_RS23510

7. diaminohydroxyphosphoribosylaminopryrimidine deaminase (25drapp) (DHPPDA2), EC 3.5.4.26
   2,5-Diamino-6-(ribosylamino)-4-(3H)-pyrimidinone 5-phosphate + H2O + H+ → 5-Amino-6-(5-phosphoribosylamino)uracil + Ammonium  (cytosol)
   Genes: 1240766.3.4119_2_5.peg

8. 5-amino-6-(5-phosphoribosylamino)uracil reductase (APRAUR), EC 1.1.1.193
   5-Amino-6-(5-phosphoribosylamino)uracil + H+ + NADPH → 5-Amino-6-(5-phosphoribitylamino)uracil + NADP+  (cytosol)
   Genes: 1240766.3.4119_2_5.peg

9. pyrimidine phosphatase (PMDPHT), EC 3.1.3.-
   5-Amino-6-(5-phosphoribitylamino)uracil + H2O → 4-(1-D-Ribitylamino)-5-aminouracil + phosphate  (cytosol)
   Genes: WP_001299673.1

10. Ferroxidase (FERO), EC 1.16.3.1
   4 Fe2+ + 4 H+ + O2 → 4 Fe3+ + 2 H2O  (cytosol)
   Genes: BAE70_RS22860

11. GTP cyclohydrolase II (GTPCII), EC 3.5.4.25
   GTP + 3 H2O → 2,5-Diamino-6-hydroxy-4-(5-phosphoribosylamino)-pyrimidine + Formate + 2 H+ + Diphosphate  (cytosol)
   Genes: 1240766.3.50.peg

12. diaminohydroxyphosphoribosylaminopyrimidine deaminase (DHPPDA), EC 3.5.4.26
   2,5-Diamino-6-hydroxy-4-(5-phosphoribosylamino)-pyrimidine + H2O + H+ → 5-Amino-6-(5-phosphoribosylamino)uracil + Ammonium  (cytosol)
   Genes: (BAE70_RS20615 and BAE70_RS20615) or (BAE70_RS09295 or WP_001295158.1)

13. GTP diphosphokinase (GTPDPK), EC 2.7.6.5
   ATP + GTP → AMP + Guanosine 3-diphosphate 5-triphosphate + H+  (cytosol)
   Genes: BAE70_RS08735 or BAE70_RS13925 or WP_000226815.1

14. 5-Nucleotidase (dTMP) (NTD5_a), EC 3.1.3.35, 3.1.3.5, 3.1.3.89
   H2O + NMN → phosphate + N-Ribosylnicotinamide  (cytosol)
   Genes: BAE70_RS20970 or BAE70_RS16410